A KEGG organism pathway
Organism: Citrobacter sp. TSA-1 (Prokaryotes > Bacteria > Enterobacteria > Citrobacter)
The steps and any description are KEGG's general ones. This genome's genes are matched to them by orthology.

Reaction sequence 1
1. Sulfate => Adenylyl sulfate. ATP + Sulfate <=> Diphosphate + Adenylyl sulfate (R00529, EC 2.7.7.4). Catalysed by sulfate adenylyltransferase subunit 1: cysN (HF677_004885); sulfate adenylyltransferase subunit 2: cysD (HF677_004880).
2. Adenylyl sulfate => 3'-Phosphoadenylyl sulfate. ATP + Adenylyl sulfate <=> ADP + 3'-Phosphoadenylyl sulfate (R00509, EC 2.7.1.25). Catalysed by adenylylsulfate kinase: cysC (HF677_004890).
3. 3'-Phosphoadenylyl sulfate => Sulfite. Thioredoxin + 3'-Phosphoadenylyl sulfate <=> Thioredoxin disulfide + Sulfite + Adenosine 3',5'-bisphosphate (R02021, EC 1.8.4.8). Catalysed by phosphoadenosine phosphosulfate reductase: cysH (HF677_004830).
4. Sulfite => Hydrogen sulfide. Hydrogen sulfide + 3 NADP+ + 3 H2O <=> Sulfite + 3 NADPH + 3 H+ (R00858, EC 1.8.1.2). Catalysed by sulfite reductase (NADPH) flavoprotein alpha-component: cysJ (HF677_004820); sulfite reductase (NADPH) hemoprotein beta-component: cysI (HF677_004825).

Further reactions
  Hydrogen sulfide => L-Cysteine. O-Acetyl-L-serine + Hydrogen sulfide <=> L-Cysteine + Acetate (R00897, EC 2.5.1.47). Catalysed by cysteine synthase: cysK (HF677_006930), HF677_017660.
  Links Tetrathionate and Thiosulfate. Tetrathionate + 2 e- <=> 2 Thiosulfate (R10150). Catalysed by tetrathionate reductase subunit A: ttrA (HF677_012880); tetrathionate reductase subunit B: ttrB (HF677_012870); tetrathionate reductase subunit C: ttrC (HF677_012875).

The pathway described above: Sulfur cycle - Citrobacter sp. TSA-1
KEGG pathway cib01320
Class: Pathway map

Modules complete in this genome
  Cysteine biosynthesis, serine => cysteine (M00021)
  Assimilatory sulfate reduction, sulfate => H2S (M00176)
